Phenylalanine metabolism in Shigella flexneri 2a str. 301
Subsystem of Path2Models BMID000000140653, a genome-scale metabolic model of Shigella flexneri 2a str. 301. It holds 15 reactions and 17 genes.
The model assigns no subsystems; reactions are grouped by the KEGG pathway of their KEGG reaction, so a group may be only a fragment of its pathway. Arrows are two-way because the pipeline did not curate directions.

- 2-oxoglutarate + L-phenylalanine <=> keto-phenylpyruvate + L-glutamate in the intracellular. L-Phenylalanine:2-oxoglutarate aminotransferase (EC 2.6.1.1, 2.6.1.24, 2.6.1.42, 2.6.1.5, 2.6.1.57, 2.6.1.58, 2.6.1.60, 2.6.1.7, 2.6.1.9), encoded by tyrB [SF4151] or hisC [SF2083] or aspC [SF0925] or MetaCyc_GD39_218925_MONOMER or MetaCyc_GD39_222174_MONOMER. KEGG R00694.
- H2O + D-phenylalanine zwitterion + an oxidized electron acceptor <=> NH4(+) + keto-phenylpyruvate + AH2 in the intracellular. D-phenylalanine:acceptor oxidoreductase (deaminating) (EC 1.4.99.1), encoded by dadA [SF1178]. KEGG R01374.
- H2O + NAD(+) + L-phenylalanine <=> H(+) + NADH(2-) + NH4(+) + keto-phenylpyruvate in the intracellular. L-phenylalanine:NAD+ oxidoreductase (deaminating) (EC 1.4.1.20, 1.4.1.9), encoded by aspC [SF0925] or hisC [SF2083] or tyrB [SF4151]. KEGG R00688.
- H(+) + NADH(2-) + dioxygen + (2E)-3-phenylprop-2-enoate <=> (2E)-3-(cis-5,6-dihydroxycyclohexa-1,3-dien-1-yl)prop-2-enoate + NAD(+) in the intracellular. trans-cinnamate,NADH:oxygen oxidoreductase (2,3-hydroxylating) (EC 1.14.12.19), encoded by hcaA1 [SF2585] or hcaA2 [SF2586] or hcaC [SF2587]. KEGG R06783.
- H(+) + NADH(2-) + 2,3-dihydroxy-trans-cinnamate <=> (2E)-3-(cis-5,6-dihydroxycyclohexa-1,3-dien-1-yl)prop-2-enoate + NAD(+) in the intracellular. (2E)-3-(cis-5,6-dihydroxycyclohexa-1,3-dien-1-yl)prop-2-enoate:NAD+ oxidoreductase (EC 1.3.1.87), encoded by hcaB [SF2588]. KEGG R06785.
- H(+) + NADH(2-) + 3-(2,3-dihydroxyphenyl)propanoate <=> 3-(cis-5,6-dihydroxycyclohexa-1,3-dienyl)propanoate + NAD(+) in the intracellular. 3-(cis-5,6-dihydroxycyclohexa-1,3-dien-1-yl)propanoate:NAD+ oxidoreductase (EC 1.3.1.87), encoded by hcaB [SF2588]. KEGG R06784.
- H(+) + NADH(2-) + 3-phenylpropionate + dioxygen <=> 3-(cis-5,6-dihydroxycyclohexa-1,3-dienyl)propanoate + NAD(+) in the intracellular. 3-phenylpropanoate,NADH:oxygen oxidoreductase (2,3-hydroxylating) (EC 1.14.12.19), encoded by hcaA1 [SF2585] or hcaA2 [SF2586] or hcaC [SF2587] or MetaCyc_GD39_220615_MONOMER. KEGG R06782.
- H(+) + NADH(2-) + acetyl-CoA(4-) <=> CoA + acetaldehyde + NAD(+) in the intracellular. acetaldehyde:NAD+ oxidoreductase (CoA-acetylating) (EC 1.2.1.10), encoded by adhE [SF1240]. KEGG R00228.
- H(+) + NADH(2-) + 3-oxoadipyl-CoA(5-) <=> 3-hydroxyadipyl-CoA + NAD(+) in the intracellular. (S)-3-hydroxyacyl-CoA:NAD+ oxidoreductase (EC 1.1.1.157, 1.1.1.35), encoded by fadJ [SF2419] or fadB [SF3922]. KEGG R06941.
- H2O + 2,3-didehydroadipoyl-CoA <=> 3-hydroxyadipyl-CoA in the intracellular. (3S)-3-hydroxyacyl-CoA hydro-lyase (EC 4.2.1.17), encoded by fadJ [SF2419] or fadB [SF3922]. KEGG R06942.
- H2O + NAD(+) + 3-(2,3-dihydroxyphenyl)propanoate <=> H(+) + NADH(2-) + 3-(3-hydroxyphenyl)propanoate + dioxygen in the intracellular. 3-(3-hydroxyphenyl)propanoate,NADH:oxygen oxidoreductase (2-hydroxylating) (EC 1.14.13.127), no gene assigned. KEGG R06786.
- dioxygen + L-phenylalanine <=> CO(2) + 2-phenylacetamide in the intracellular. L-Phenylalanine:oxygen 2-oxidoreductase (decarboxylating) (EC 1.11.1.21, 1.11.1.7), encoded by katG [SF4020]. KEGG R00698.
- H2O + dioxygen + L-phenylalanine <=> NH4(+) + keto-phenylpyruvate + hydrogen peroxide in the intracellular. L-Phenylalanine:oxygen oxidoreductase (deaminating) (EC 1.4.3.2), encoded by aspC [SF0925] or hisC [SF2083] or tyrB [SF4151]. KEGG R00689.
- pyruvate + L-phenylalanine <=> keto-phenylpyruvate + L-alanine zwitterion in the intracellular. L-phenylalanine:pyruvate aminotransferase (EC 2.6.1.58), encoded by aspC [SF0925] or hisC [SF2083] or tyrB [SF4151]. KEGG R00692.
- CoA + 3-oxoadipyl-CoA(5-) <=> acetyl-CoA(4-) + succinyl-CoA(5-) in the intracellular. Succinyl-CoA:acetyl-CoA C-acyltransferase (EC 2.3.1.-, 2.3.1.16, 2.3.1.174), encoded by fadI [SF2420] or fadA [SF3921]. KEGG R00829.

Genes: tyrB, hisC, aspC, MetaCyc_GD39_218925_MONOMER, MetaCyc_GD39_222174_MONOMER, dadA, hcaA1, hcaA2, hcaC, hcaB, MetaCyc_GD39_220615_MONOMER, katG, fadI, fadA, adhE, fadJ, fadB